Styrene degradation in Terriglobus saanensis (strain ATCC BAA-1853 / DSM 23119 / SP1PR4)
Subsystem of Path2Models BMID000000140643, a genome-scale metabolic model of Terriglobus saanensis (strain ATCC BAA-1853 / DSM 23119 / SP1PR4). It holds 1 reaction and 2 genes.
The model assigns no subsystems; reactions are grouped by the KEGG pathway of their KEGG reaction, so a group may be only a fragment of its pathway. Arrows are two-way because the pipeline did not curate directions.

1. R05551, EC 3.5.1.4, 3.5.1.49
   H2O + acrylamide <=> acrylate + NH4(+)  (intracellular)
   Genes: MetaCyc_GHYY_488_MONOMER or MetaCyc_GHYY_3369_MONOMER